Fatty acid elongation in Anaeromassilibacillus sp. An200
Subsystem of 1965587.0 (lanl/friendlyNets), a genome-scale metabolic model of Anaeromassilibacillus sp. An200. It holds 6 reactions and 1 gene.
The model file names no subsystems; reactions are grouped by the subsystem or pathway that their identifiers have in BiGG, VMH, KEGG or MetaCyc, so a group may be only a fragment of its pathway.

- Hexanoyl-CoA + Acetyl-CoA <=> 3-Oxooctanoyl-CoA + CoA in the cytosol. Hexanoyl-CoA:acetyl-CoA C-acyltransferase (EC 2.3.1.16), encoded by WP_087240760.1.
- Octanoyl-CoA + Acetyl-CoA <=> 3-Oxodecanoyl-CoA + CoA in the cytosol. Octanoyl-CoA:acetyl-CoA C-acyltransferase (EC 2.3.1.16), encoded by WP_087240760.1 or WP_087240760.1.
- Myristoyl-CoA + Acetyl-CoA <=> 3-Oxopalmitoyl-CoA + CoA in the cytosol. myristoyl-CoA:acetylCoA C-myristoyltransferase (EC 2.3.1.155, 2.3.1.16), encoded by WP_087240760.1.
- Decanoyl-CoA + Acetyl-CoA <=> 3-Oxododecanoyl-CoA + CoA in the cytosol. Decanoyl-CoA:acetyl-CoA C-acyltransferase (EC 2.3.1.16), encoded by WP_087240760.1 or WP_087240760.1.
- Butyryl-CoA + Acetyl-CoA <=> 3-Oxohexanoyl-CoA + CoA in the cytosol. butanoyl-CoA:acetyl-CoA C-butanoyltransferase (EC 2.3.1.16, 2.3.1.9), encoded by WP_087240760.1 or WP_087240760.1.
- Lauroyl-CoA + Acetyl-CoA <=> 3-Oxotetradecanoyl-CoA + CoA in the cytosol. Lauroyl-CoA:acetyl-CoA C-acyltransferase (EC 2.3.1.16), encoded by WP_087240760.1 or WP_087240760.1.